filtered-Reactions.tbl (DriesClose/Validation-PaRMMoSaHN): S-adenosyl-L-methionine cycle II
Organism: an organism or community that the file does not name
4 reactions and 2 genes.

reaction | equation | compartment | EC | gene rule | PMID
rxn03052_c0: 5-Methyltetrahydropteroyltri-L-glutamate:L-homocysteine S-methyltransferase | Homocysteine + 5-Methyltetrahydropteroyltri-L-glutamate → L-Methionine + Tetrahydropteroyltri-L-glutamate | cytosol | 2.1.1.14 | KDHFCO_06390 | -
rxn00126_c0: ATP:L-methionine S-adenosyltransferase | H2O + ATP + L-Methionine → PPi + Phosphate + H+ + S-Adenosyl-L-methionine | cytosol | 2.5.1.6, 2.4.2.13 | KDHFCO_11180 | -
rxn16206_c0: 5-methyltetrahydropteroyltri-L-glutamate:L-selenohomocysteine Se-methyltransferase | 5-Methyltetrahydropteroyltri-L-glutamate + Selenohomocysteine ⇌ Tetrahydropteroyltri-L-glutamate + Selenomethionine | cytosol | 2.1.1.14 | KDHFCO_06390 | -
rxn03264_c0: ATP:L-selenomethione S-adenosyltransferase | H2O + ATP + Selenomethionine → PPi + Phosphate + H+ + Se-Adenosylselenomethionine | cytosol | 2.5.1.6, 2.4.2.13 | KDHFCO_11180 | -